blankName (saracardoso/Metabolic_Models): Glycosphingolipid biosynthesis-globo series
Organism: Homo sapiens
10 reactions and 13 genes.

reaction | equation | compartment | EC | gene rule | PMID
MAR00806 | globotriaosylceramide + UDP-N-acetyl-D-galactosamine -> globoside + H+ + UDP | lysosome | 2.4.1.79 | B3GALNT1 | - Closed in the default model.
MAR00801 | LacCer pool + UDP-galactose -> globotriaosylceramide + H+ + UDP | cytosol | 2.4.1.228 | A4GALT | -
MAR00803 | globotriaosylceramide + H2O -> galactose + LacCer pool | cytosol | 3.2.1.22 | GLA | -
MAR00805 | globotriaosylceramide + UDP-N-acetyl-D-galactosamine -> globoside + H+ + UDP | cytosol | 2.4.1.79 | B3GALNT1 | - Closed in the default model.
MAR00807 | globoside + H2O -> globotriaosylceramide + N-acetylgalactosamine | cytosol | 3.2.1.52 | HEXB or HEXD or HEXA | -
MAR00809 | globoside + UDP-galactose -> galactosylgloboside + H+ + UDP | cytosol | 2.4.1.- | B3GALT5 | -
MAR00812 | CMP-N-acetylneuraminate + galactosylgloboside -> CMP + monosialylgalactosylgloboside | cytosol | 2.4.99.4 | ST3GAL1 or ST3GAL4 or ST3GAL2 | -
MAR00814 | monosialylgalactosylgloboside + UDP-N-acetyl-D-galactosamine -> H+ + UDP + V3(NeuAc)2-Gb5Cer | cytosol | 2.4.99.8 | ST8SIA1 | -
MAR00810 | globoside + UDP-N-acetyl-D-galactosamine -> H+ + IV3GalNAca-Gb4Cer + UDP | cytosol | 2.4.1.88 | GBGT1 | - Closed in the default model.
MAR00811 | H2O + IV3GalNAca-Gb4Cer -> globoside + N-acetylgalactosamine | cytosol | 3.2.1.49 | NAGA | - Closed in the default model.

Genes: A4GALT, GLA, B3GALNT1, HEXB, HEXD, HEXA, B3GALT5, GBGT1, NAGA, ST3GAL1, ST3GAL4, ST3GAL2, ST8SIA1